Pathway: Glycerophospholipid metabolism - Thermotoga maritima Tma100
KEGG pathway tmq00564
Organism: Thermotoga maritima Tma100 (Prokaryotes > Bacteria > Thermotogota > Thermotoga)
Genes are placed on KEGG's reference pathway by orthology. The organism may not use every step.
Class: Metabolism > Lipid metabolism

Reactions:
- Phosphatidate => CDP-diacylglycerol. CTP + Phosphatidate <=> Diphosphate + CDP-diacylglycerol (R01799, EC 2.7.7.41). Catalysed by phosphatidate cytidylyltransferase: THMB_1426.
- sn-Glycero-3-phosphocholine => sn-Glycerol 3-phosphate + Choline. sn-Glycero-3-phosphocholine + H2O <=> Choline + sn-Glycerol 3-phosphate (R01030, EC 3.1.4.46). Catalysed by glycerophosphoryl diester phosphodiesterase: THMB_1662.
- sn-Glycerol 3-phosphate <=> Glycerone phosphate. sn-Glycerol 3-phosphate + NAD+ <=> Glycerone phosphate + NADH + H+ (R00842, EC 1.1.1.94). Catalysed by glycerol-3-phosphate dehydrogenase (NAD(P)+): gpsA (THMB_0385).
- 1-Acyl-sn-glycerol 3-phosphate => Phosphatidate. Phosphatidate + CoA <=> 1-Acyl-sn-glycerol 3-phosphate + Acyl-CoA (R02241, EC 2.3.1.51). Catalysed by 1-acyl-sn-glycerol-3-phosphate acyltransferase: THMB_1735.
- Glycerone phosphate => sn-Glycerol 1-phosphate. sn-Glycerol 1-phosphate + NAD+ <=> Glycerone phosphate + NADH + H+ (R05679, EC 1.1.1.261). Catalysed by glycerol-1-phosphate dehydrogenase [NAD(P)+]: THMB_0292.
- Glycerone phosphate => sn-Glycerol 1-phosphate. sn-Glycerol 1-phosphate + NADP+ <=> Glycerone phosphate + NADPH + H+ (R05680, EC 1.1.1.261). Catalysed by glycerol-1-phosphate dehydrogenase [NAD(P)+]: THMB_0292.
- sn-Glycerol 3-phosphate <=> Glycerone phosphate. sn-Glycerol 3-phosphate + NADP+ <=> Glycerone phosphate + NADPH + H+ (R00844, EC 1.1.1.94). Catalysed by glycerol-3-phosphate dehydrogenase (NAD(P)+): gpsA.
- sn-Glycerol 3-phosphate <=> Glycerone phosphate. sn-Glycerol 3-phosphate + FAD <=> Glycerone phosphate + FADH2 (R00848, EC 1.1.5.3). Catalysed by glycerol-3-phosphate dehydrogenase: THMB_1462.
- sn-Glycerol 3-phosphate => 1-Acyl-sn-glycerol 3-phosphate. Acyl phosphate + sn-Glycerol 3-phosphate <=> 1-Acyl-sn-glycerol 3-phosphate + Orthophosphate (R12241, EC 2.3.1.275). Catalysed by acyl phosphate:glycerol-3-phosphate acyltransferase: THMB_1477, THMB_1309.
- sn-Glycero-3-phosphoethanolamine => Ethanolamine + sn-Glycerol 3-phosphate. sn-Glycero-3-phosphoethanolamine + H2O <=> Ethanolamine + sn-Glycerol 3-phosphate (R01470, EC 3.1.4.46). Catalysed by glycerophosphoryl diester phosphodiesterase: THMB_1662.
- CDP-diacylglycerol => Phosphatidylglycerophosphate. CDP-diacylglycerol + sn-Glycerol 3-phosphate <=> CMP + Phosphatidylglycerophosphate (R01801, EC 2.7.8.5). Catalysed by CDP-diacylglycerol---glycerol-3-phosphate 3-phosphatidyltransferase: THMB_1911.
